bc1015 (lanl/metconsin): Pyrimidine metabolism
Organism: an organism or community that the file does not name
10 reactions and 2 genes.
The model file names no subsystems; reactions are grouped by the subsystem or pathway that their identifiers have in BiGG, VMH, KEGG or MetaCyc, so a group may be only a fragment of its pathway.

1. uracil hydro-lyase (adding D-ribose 5-phosphate;pseudouridine-5'-phosphate-forming), EC 3.2.-.-, 4.2.1.70
   Uracil + ribose-5-phosphate => H2O + Pseudouridine 5'-phosphate  (cytosol)
   Genes: POCALOBI_01072
   Rhea 18340; KEGG R01055; MetaNetX MNXR106808

2. R09982
   (2Z)-3-aminoprop-2-enoate => (2Z)-3-aminoprop-2-eneperoxoic acid  (cytosol)
   Genes: POCALOBI_05610
   KEGG R09982; MetaNetX MNXR113373

3. ATP:UDP phosphotransferase, EC 2.7.4.6
   UDP + ATP => UTP + ADP  (cytosol)
   Rhea 25101, 25099; KEGG R00156; MetaNetX MNXR101935

4. UDP-glucose glucophosphohydrolase, EC 3.6.1.8, 3.6.1.45, 3.6.1.9
   UMP + Glucose-1-phosphate + 2 H+ => H2O + UDP-glucose  (cytosol)
   KEGG R00287; MetaNetX MNXR105070

5. ATP:deoxycitidine 5'-phosphotransferase, EC 2.7.1.74, 2.7.1.145
   Deoxycytidine + ATP => dCMP + ADP + H+  (cytosol)
   Rhea 46043; KEGG R01666; MetaNetX MNXR95433

6. ATP:dCMP phosphotransferase, EC 2.7.4.25, 2.7.4.14
   dCMP + H+ + ATP => ADP + dCDP  (cytosol)
   Rhea 25097, 25095; KEGG R01665; MetaNetX MNXR97053

7. ATP:dCDP phosphotransferase, EC 2.7.4.6
   dCDP + ATP => dCTP + ADP  (cytosol)
   Rhea 27679, 27681; KEGG R02326; MetaNetX MNXR101939

8. ATP:CMP phosphotransferase, EC 2.7.4.25, 2.7.4.14
   CMP + ATP + H+ => ADP + CDP  (cytosol)
   Rhea 11603, 11601; KEGG R00512; MetaNetX MNXR97047

9. ATP:CDP phosphotransferase, EC 2.7.4.6
   CDP + ATP => ADP + CTP  (cytosol)
   Rhea 25238, 25240; KEGG R00570; MetaNetX MNXR101936

10. ATP:dTDP phosphotransferase, EC 2.7.4.6
   dTDP + ATP => ADP + TTP  (cytosol)
   Rhea 27683, 27685; KEGG R02093; MetaNetX MNXR141917, MNXR101937

Genes: POCALOBI_01072, POCALOBI_05610